# Pyrimidine metabolism - Mycobacterium tuberculosis BT2
KEGG pathway mtuu00240
Organism: Mycobacterium tuberculosis BT2 (Prokaryotes > Bacteria > Actinomycetota > Mycobacterium)
The steps and any description are KEGG's general ones. This genome's genes are matched to them by orthology.
Class: Metabolism > Nucleotide metabolism

## Pyrimidine deoxyribonucleotide biosynthesis, UDP => dTTP (module M00938, complete in this genome)
1. UDP => dUDP. dUDP + Thioredoxin disulfide + H2O <=> Thioredoxin + UDP (R02018, EC 1.17.4.1). Catalysed by ribonucleoside-diphosphate reductase alpha chain: nrdE (HKBT2_3211), HKBT2_0594; ribonucleoside-diphosphate reductase beta chain: nrdF2 (HKBT2_3208), nrdB (HKBT2_0249), nrdF1 (HKBT2_2084).
2. dUDP <=> dUTP. ATP + dUDP <=> ADP + dUTP (R02331, EC 2.7.4.6). Catalysed by nucleoside-diphosphate kinase: ndk (HKBT2_2587).
3. dUTP => dUMP. dUTP + H2O <=> dUMP + Diphosphate (R02100, EC 3.6.1.23). Catalysed by dUTP diphosphatase: dut (HKBT2_2843).
4. dUMP => dTMP. dUMP + 5,10-Methylenetetrahydrofolate <=> Dihydrofolate + dTMP (R02101, EC 2.1.1.45). Catalysed by thymidylate synthase: thyA (HKBT2_2911). Alternatively: 5,10-Methylenetetrahydrofolate + dUMP + NADPH + H+ <=> Tetrahydrofolate + dTMP + NADP+ (R06613, EC 2.1.1.148). Catalysed by thymidylate synthase (FAD): thyX (HKBT2_2901).
5. dTMP => dTDP. ATP + dTMP <=> ADP + dTDP (R02094, EC 2.7.4.9). Catalysed by dTMP kinase: tmk (HKBT2_3430).
6. dTDP <=> dTTP. ATP + dTDP <=> ADP + dTTP (R02093, EC 2.7.4.6). Catalysed by nucleoside-diphosphate kinase: ndk.

## Pyrimidine ribonucleotide biosynthesis, UMP => UDP/UTP,CDP/CTP (module M00052, complete in this genome)
1. UMP <=> UDP. ATP + UMP <=> ADP + UDP (R00158, EC 2.7.4.22). Catalysed by uridylate kinase: pyrH (HKBT2_3033).
2. UDP <=> UTP. ATP + UDP <=> ADP + UTP (R00156, EC 2.7.4.6). Catalysed by nucleoside-diphosphate kinase: ndk.
3. UTP => CTP. ATP + UTP + Ammonia <=> ADP + Orthophosphate + CTP (R00571, EC 6.3.4.2). Catalysed by CTP synthase: pyrG (HKBT2_1797). Alternatively: ATP + UTP + L-Glutamine + H2O <=> ADP + Orthophosphate + CTP + L-Glutamate (R00573, EC 6.3.4.2). Catalysed by CTP synthase: pyrG.
4. CTP <=> CDP. ATP + CDP <=> ADP + CTP (R00570, EC 2.7.4.6). Catalysed by nucleoside-diphosphate kinase: ndk.

## Deoxyribonucleotide biosynthesis, ADP/GDP/CDP/UDP => dATP/dGTP/dCTP/dUTP (module M00053, complete in this genome)
1. ADP => dADP. dADP + Thioredoxin disulfide + H2O <=> Thioredoxin + ADP (R02017, EC 1.17.4.1). Catalysed by ribonucleoside-diphosphate reductase alpha chain: nrdE, HKBT2_0594; ribonucleoside-diphosphate reductase beta chain: nrdF2, nrdB, nrdF1.
2. dADP => dATP. ATP + dADP <=> ADP + dATP (R01137, EC 2.7.4.6). Catalysed by nucleoside-diphosphate kinase: ndk.
3. New starting compound: GDP => dGDP. dGDP + Thioredoxin disulfide + H2O <=> GDP + Thioredoxin (R02019, EC 1.17.4.1). Catalysed by ribonucleoside-diphosphate reductase alpha chain: nrdE, HKBT2_0594; ribonucleoside-diphosphate reductase beta chain: nrdF2, nrdB, nrdF1.
4. dGDP => dGTP. ATP + dGDP <=> ADP + dGTP (R01857, EC 2.7.4.6). Catalysed by nucleoside-diphosphate kinase: ndk.
5. New starting compound: CDP => dCDP. dCDP + Thioredoxin disulfide + H2O <=> Thioredoxin + CDP (R02024, EC 1.17.4.1). Catalysed by ribonucleoside-diphosphate reductase alpha chain: nrdE, HKBT2_0594; ribonucleoside-diphosphate reductase beta chain: nrdF2, nrdB, nrdF1.
6. dCDP <=> dCTP. ATP + dCDP <=> ADP + dCTP (R02326, EC 2.7.4.6). Catalysed by nucleoside-diphosphate kinase: ndk.
7. New starting compound: UDP => dUDP. Reaction R02018 (nrdE, HKBT2_0594, nrdF2, nrdB, nrdF1), as in step 1 of module M00938.
8. dUDP <=> dUTP. Reaction R02331 (ndk), as in step 2 of module M00938.

## De novo pyrimidine biosynthesis, glutamine (+ PRPP) => UMP (module M00051, partly present)
1. L-Glutamine => Carbamoyl phosphate. 2 ATP + L-Glutamine + HCO3- + H2O <=> 2 ADP + Orthophosphate + L-Glutamate + Carbamoyl phosphate (R00575, EC 6.3.5.5). Catalysed by carbamoyl-phosphate synthase large subunit: carB (HKBT2_1480); carbamoyl-phosphate synthase small subunit: carA (HKBT2_1479).
2. Carbamoyl phosphate => N-Carbamoyl-L-aspartate. Carbamoyl phosphate + L-Aspartate <=> Orthophosphate + N-Carbamoyl-L-aspartate (R01397, EC 2.1.3.2). Catalysed by aspartate carbamoyltransferase catalytic subunit: pyrB (HKBT2_1476).
3. N-Carbamoyl-L-aspartate <=> (S)-Dihydroorotate. (S)-Dihydroorotate + H2O <=> N-Carbamoyl-L-aspartate (R01993, EC 3.5.2.3). Catalysed by dihydroorotase: pyrC (HKBT2_1477).
4. (S)-Dihydroorotate <=> Orotate. (S)-Dihydroorotate + Quinone <=> Orotate + Hydroquinone (R01868, EC 1.3.5.2). Catalysed by dihydroorotate dehydrogenase: pyrD (HKBT2_2260).
5. Orotate + 5-Phospho-alpha-D-ribose 1-diphosphate <=> Orotidine 5'-phosphate. Orotidine 5'-phosphate + Diphosphate <=> Orotate + 5-Phospho-alpha-D-ribose 1-diphosphate (R01870, EC 2.4.2.10). Catalysed by orotate phosphoribosyltransferase: pyrE (HKBT2_0398).
6. Orotidine 5'-phosphate => UMP. Orotidine 5'-phosphate <=> UMP + CO2 (R00965, EC 4.1.1.23). Catalysed by orotidine-5'-phosphate decarboxylase: pyrF (HKBT2_1481).

## Further reactions
* Uracil => UMP. UMP + Diphosphate <=> Uracil + 5-Phospho-alpha-D-ribose 1-diphosphate (R00966, EC 2.4.2.9). Catalysed by uracil phosphoribosyltransferase: upp (HKBT2_3494); pyrimidine operon attenuation protein / uracil phosphoribosyltransferase: pyrR (HKBT2_1474).
* dUMP => dUDP. ATP + dUMP <=> ADP + dUDP (R02098, EC 2.7.4.9). Catalysed by dTMP kinase: tmk.
* Deoxyuridine <=> Uracil. Deoxyuridine + Orthophosphate <=> Uracil + 2-Deoxy-D-ribose 1-phosphate (R02484, EC 2.4.2.4). Catalysed by thymidine phosphorylase: deoA (HKBT2_3501).
* Thymidine <=> Thymine + 2-Deoxy-D-ribose 1-phosphate. Thymidine + Orthophosphate <=> Thymine + 2-Deoxy-D-ribose 1-phosphate (R01570, EC 2.4.2.4). Catalysed by thymidine phosphorylase: deoA.
* dTTP => dTMP. dTTP + H2O <=> dTMP + Diphosphate (R11323, EC 3.6.1.9, 3.6.1.-). Catalysed by nucleoside triphosphate diphosphatase: mazG (HKBT2_1078); nucleoside triphosphate pyrophosphatase: maf (HKBT2_3467).
* UTP => UMP. UTP + H2O <=> UMP + Diphosphate (R00662, EC 3.6.1.9, 3.6.1.-). Catalysed by nucleoside triphosphate diphosphatase: mazG; nucleoside triphosphate pyrophosphatase: maf.
* CTP => CMP. CTP + H2O <=> CMP + Diphosphate (R00515, EC 3.6.1.9, 3.6.1.-). Catalysed by nucleoside triphosphate diphosphatase: mazG; nucleoside triphosphate pyrophosphatase: maf.
* CMP <=> CDP. ATP + CMP <=> ADP + CDP (R00512, EC 2.7.4.25). Catalysed by CMP/dCMP kinase: cmk (HKBT2_1812).
* dCMP <=> dCDP. ATP + dCMP <=> ADP + dCDP (R01665, EC 2.7.4.25). Catalysed by CMP/dCMP kinase: cmk.
* 2'-Deoxy-5-hydroxymethylcytidine-5'-diphosphate => 2'-Deoxy-5-hydroxymethylcytidine-5'-triphosphate. 2'-Deoxy-5-hydroxymethylcytidine-5'-diphosphate + ATP <=> 2'-Deoxy-5-hydroxymethylcytidine-5'-triphosphate + ADP (R00139, EC 2.7.4.6). Catalysed by nucleoside-diphosphate kinase: ndk.
* Deoxycytidine => Deoxyuridine. Deoxycytidine + H2O <=> Deoxyuridine + Ammonia (R02485, EC 3.5.4.5). Catalysed by cytidine deaminase: cdd (HKBT2_3502).
* dCTP => dUTP. dCTP + H2O <=> dUTP + Ammonia (R02325, EC 3.5.4.13). Catalysed by dCTP deaminase: dcd (HKBT2_0338).
* Cytidine => Uridine. Cytidine + H2O <=> Uridine + Ammonia (R01878, EC 3.5.4.5). Catalysed by cytidine deaminase: cdd.

## Modules complete in this genome
* Pyrimidine ribonucleotide biosynthesis, UMP => UDP/UTP,CDP/CTP (M00052)
* Deoxyribonucleotide biosynthesis, ADP/GDP/CDP/UDP => dATP/dGTP/dCTP/dUTP (M00053)
* Pyrimidine deoxyribonucleotide biosynthesis, UDP => dTTP (M00938)
